AGORA2 Staphylococcus epidermidis VCU105, a genome-scale metabolic model of Staphylococcus epidermidis VCU105: subsystems with one or two reactions

Polycyclic aromatic hydrocarbon degradation
1. Salicylate hydroxylase (EC 1.14.13.1) (1H2NPTH)
   1-Hydroxy-2-naphthoate + 2 H+ + NADH + O2 -> 1,2-Naphthalenediol + CO2 + H2O + NAD+  (cytosol)
   Genes: SEVCU105_RS10275
2. salicylate,NADH:oxygen oxidoreductase (1-hydroxylating, decarboxylating) (SALCACD), EC 1.14.13.1
   H+ + NADH + O2 + Salicylic acid, o-Hydroxybenzoic acid -> Catechol + CO2 + H2O + NAD+  (cytosol)
   Genes: SEVCU105_RS10275

Benzoate degradation
1. 4-oxalocrotonate tautomerase (2HMCOXT), EC 5.3.2.6
   2-Hydroxymuconate <-> 4-Oxalocrotonate  (cytosol)
   Genes: SEVCU105_RS02200
2. 4-carboxymuconolactone decarboxylase (CMLDC), EC 4.1.1.44
   2-Carboxy-2,5-dihydro-5-oxofuran-2-acetate + H+ -> 5-Oxo-4,5-dihydrofuran-2-acetate + CO2  (cytosol)
   Genes: WP_002470645.1

Zeatin biosynthesis
1. 2-Isopentenyl-diphosphate:ATP delta2-isopentenyltransferase (2IPDPIPT)
   ATP + Dimethylallyl diphosphate + H+ <-> Isopentenyladenosine-5-triphosphate + Diphosphate  (cytosol)
   Genes: SEVCU105_RS10485 or WP_002470175.1
2. 2-Isopentenyl-diphosphate:ADP delta2-isopentenyltransferase (IPDPIPT)
   ADP + Dimethylallyl diphosphate + H+ <-> Isopnetenyladenosine-5-diphosphate + Diphosphate  (cytosol)
   Genes: WP_002470175.1 or SEVCU105_RS10485

D-Arginine and D-ornithine metabolism
1. D-Arginine:2-oxoglutarate aminotransferase (2OGAT)
   2-Oxocarboxylate + D-arginine <-> 5-Guanidino-2-oxopentanoate + D-Amino acid + H+  (cytosol)
   Genes: dat
2. D-Ornithine:2-oxoglutarate aminotransferase (OGAT)
   2-Oxocarboxylate + D-ornithinium(1+) <-> 5-amino-2-oxopentanoic acid + D-Amino acid + H+  (cytosol)
   Genes: dat

Toluene degradation
1. (3S)-3-Hydroxyacyl-CoA:NAD+ oxidoreductase (3HACOAOR)
   (Hydroxymethylphenyl)succinyl-CoA + NAD+ <-> Benzoylsuccinyl-CoA + H+ + NADH  (cytosol)
   Genes: SEVCU105_RS03170 or EQW00_RS03020 or SEVCU105_RS10080
2. 4-Carboxymethyl-4-methylbut-2-en-1,4-olide methylmutase (CMMBMM)
   4-Methylmuconolactone <-> 3-Methylmuconolactone  (cytosol)
   Genes: WP_001831735.1

Aminobenzoate degradation
1. 4-Nitrophenyl phosphate phosphohydrolase (4NTPPH2), EC 3.1.3.1, 3.1.3.2, 3.1.3.41
   4-nitrophenyl phosphate(2-) + H2O -> H+ + phosphate + 4-Hydroxynitrobenzene, p-Nitrophenol  (cytosol)
   Genes: SEVCU105_RS07035 or uptA or WP_002470345.1
2. Acylamide aminohydrolase (BZAMAH), EC 3.5.1.4
   Benzamide + H2O -> benzoate + Ammonium  (cytosol)
   Genes: SEVCU105_RS07285

Plant polysaccharide degradation
1. UDP-apiose:apigenin 7-O-beta-D-glucoside 2-O-beta-D-apiofuranosyltransferase (ABGAFT)
   Apigenin 7-O-beta-D-glucoside + UDP-apiose <-> Apigenin 7-O-[beta-D-apiosyl-(1->2)-beta-D-glucoside] + H+ + UDP  (cytosol)
   Genes: SEVCU105_RS06230

N-glycan degradation
1. CMP-N-acetylneuraminate:alpha-N-acetylneuraminyl-2,3-beta-D-galactoside alpha-2,8-N-acetylneuraminyltransferase (ANANBGANANT)
   CMP-N-acetyl-beta-neuraminate(2-) + alpha-N-acetylneuraminosyl-(2->3)-beta-D-galactosyl-(1->4)-beta-D-glucosylceramide(1-) <-> CMP + GD3 + H+  (cytosol)
   Genes: SEVCU105_RS01475
2. CMP-N-acetylneuraminate:alpha-N-acetylneuraminyl-2,3-beta-D-galactoside alpha-2,8-N-acetylneuraminyltransferase (ANANGAANT)
   alpha-N-Acetylneuraminyl-2,3-beta-D-galactosyl-R + CMP-N-acetyl-beta-neuraminate(2-) <-> alpha-N-Acetylneuraminyl-2,8-alpha-N-acetylneuraminyl-2,3-beta-D- galactosyl-R + CMP + H+  (cytosol)
   Genes: SEVCU105_RS01475

Indole alkaloid biosynthesis
1. 17-O-acetylnorajmaline:NADP+ oxidoreductase (ANOR)
   17-O-Acetylnorajmaline + NADP+ <-> 1,2-Dihydrovomilenine + 2 H+ + NADPH  (cytosol)
   Genes: EQW00_RS01815

Atrazine degradation
1. biuret amidohydrolase (BUAMDH)
   Biuret + H2O <-> Allophanate + Ammonium  (cytosol)
   Genes: SEVCU105_RS04910 or SEVCU105_RS08500 or def
2. Biuret amidohydrolase (BURTADH)
   Biuret + H2O + H+ <-> CO2 + Ammonium + Urea  (cytosol)
   Genes: SEVCU105_RS08500 or def or SEVCU105_RS04910

C5-branched dibasic acid metabolism
1. (3S)-citryl-CoA oxaloacetate-lyase (acetyl-CoA-forming) (CCOAOAAL)
   (3S)-Citryl-CoA <-> Acetyl-CoA + H+ + Oxaloacetate  (cytosol)
   Genes: SEVCU105_RS03560 or EQW00_RS10190
2. methyloxaloacetate carboxy-lyase (2-oxobutanoate-forming) (MOACL)
   2-Oxobutanoate + CO2 <-> H+ + Methyloxaloacetate  (cytosol)
   Genes: mvaD or SEVCU105_RS02640

Oxidative phosphorylation
1. Cytochrome Cbb3 oxidase (Ubiquinol) (CCOuq), EC 1.10.3.10
   4 H+ [cytosol] + 0.5 O2 [cytosol] + Ubiquinol-8 [cytosol] -> H2O [cytosol] + 4 H+ [extracellular space] + Ubiquinone-8 [cytosol]
   Genes: 904328.3.1171_12.peg or 904328.3.1172_11.peg or 904328.3.1173_9.peg or 904328.3.1174_10.peg
2. Inorganic Diphosphatase (PPA), EC 3.6.1.1
   H2O + Diphosphate -> H+ + 2 phosphate  (cytosol)
   Genes: SEVCU105_RS07505 or EQW00_RS04710

Steroid metabolism
1. 3alpha,7alpha,24-trihydroxy-5beta-cholestanoyl-CoA oxidoreductase (NAD) (CE5166OR)
   25(S)-trihydroxycoprostanoyl-CoA + NAD+ <-> 3a,7a-Dihydroxy-5b-24-oxocholestanoyl-CoA + H+ + NADH  (cytosol)
   Genes: EQW00_RS03020 or SEVCU105_RS03170 or SEVCU105_RS10080

Nicotine degradation
1. 2,3-Dimethylmalate pyruvate-lyase (DMMPL)
   2,3-Dimethylmalate <-> Propionate + Pyruvate  (cytosol)
   Genes: menB

tRNA Charging
1. glutamyl-tRNA reductase (GLUTRR), EC 1.2.1.70
   L-Glutamyl-tRNA(Glu) + H+ + NADPH -> L-Glutamate 1-semialdehyde + NADP+ + tRNA (Glu)  (cytosol)
   Genes: SEVCU105_RS06105 or hemA
2. Glutamyl-tRNA synthetase (GLUTRS), EC 6.1.1.17
   ATP + L-glutamate + tRNA (Glu) -> AMP + L-Glutamyl-tRNA(Glu) + Diphosphate  (cytosol)
   Genes: SEVCU105_RS05045

Geraniol degradation
1. geranial:NAD+ oxidoreductase (GRNLOR)
   H2O + NAD+ + trans-Citral <-> Geranic acid + 2 H+ + NADH  (cytosol)
   Genes: WP_002439689.1 or SEVCU105_RS02060
2. 3-hydroxy-5-methylhex-4-enoyl-CoA:NAD+ oxidoreductase (HMHOR)
   3-Hydroxy-5-methylhex-4-enoyl-CoA + NAD+ <-> 5-Methyl-3-oxo-4-hexenoyl-CoA + H+ + NADH  (cytosol)
   Genes: SEVCU105_RS03170 or EQW00_RS03020 or SEVCU105_RS10080

Arachidonic acid metabolism
1. Glutathione Peroxidase (HMR_0960), EC 1.11.1.9
   5(S)-HPETE(1-) + 2 Reduced glutathione -> 5(S)-HETE + Oxidized glutathione + H2O  (cytosol)
   Genes: WP_002470261.1 or WP_002438004.1

Ubiquinone synthesis
1. S-Adenosyl-L-Methionine:Protein-C-Terminal-S-Farnesyl-L-Cysteine O-Methyltransferase (HMR_7168), EC 2.1.1.100
   Protein C-Terminal S-Farnesyl-L-Cysteine + S-Adenosyl-L-methionine -> Protein C-Terminal S-Farnesyl-L-Cysteine Methyl Ester + S-Adenosyl-L-homocysteine + H+  (cytosol)
   Genes: EQW00_RS06195

Biosynthesis of siderophore group nonribosomal peptides
1. isochorismatase (ICHORT), EC 3.3.2.1
   H2O + Isochorismate -> 2,3-Dihydro-2,3-dihydroxybenzoate + Pyruvate  (cytosol)
   Genes: EQW00_RS04715

Lipopolysaccharide biosynthesis
1. 3-deoxy-manno-octulosonate cytidylyltransferase (KDOCT2), EC 2.7.7.38
   CTP + 3-Deoxy-D-manno-2-octulosonate -> CMP-3-deoxy-D-manno-octulosonate + Diphosphate  (cytosol)
   Genes: SEVCU105_RS08720 or WP_002470241.1

Taurine and hypotaurine metabolism
1. 3-Sulfoalanine Carboxy-Lyase (LCYSTCBOXL), EC 4.1.1.15, 4.1.1.29
   L-cysteate(1-) + H+ -> CO2 + Taurine  (cytosol)
   Genes: SEVCU105_RS10320
2. L-arginine:taurine amidinotransferase (TAUAT)
   L-arginine + Taurine <-> Ornithine + Taurocyamine  (cytosol)
   Genes: SEVCU105_RS05620 or EQW00_RS05455

Histone phosphorylation
1. [Protein]-L-serine epimerase (LSERE)
   Protein serine <-> [Protein]-D-serine  (cytosol)
   Genes: racE or SEVCU105_RS08260
2. ATP:protein-L-histidine N(pi)-phosphotransferase (PHPT)
   ATP + Protein histidine -> ADP + H+ + Protein N-pros-phosphohistidine  (cytosol)
   Genes: SEVCU105_RS05915 or EQW00_RS05755

Limonene and pinene degradation
1. cis-2-Methyl-5-isopropylhexa-2,5-dienal dehydrogenase (MIPHDDH)
   cis-2-Methyl-5-isopropylhexa-2,5-dienal + H2O + NAD+ <-> cis-2-Methyl-5-isopropylhexa-2,5-dienoic acid + 2 H+ + NADH  (cytosol)
   Genes: WP_002439689.1 or SEVCU105_RS02060
2. trans-2-Methyl-5-isopropylhexa-2,5-dienal dehydrogenase (TMIPHDH)
   H2O + NAD+ + trans-2-Methyl-5-isopropylhexa-2,5-dienal <-> 2 H+ + NADH + trans-2-Methyl-5-isopropylhexa-2,5-dienoic acid  (cytosol)
   Genes: SEVCU105_RS02060 or WP_002439689.1

Primary amine metabolism
1. N-Methyl-2-oxoglutaramate methylamidohydrolase (MOGMAH)
   H2O + N-Methyl-2-oxoglutaramate <-> 2-Oxoglutarate + methylammonium  (cytosol)
   Genes: EQW00_RS04045

Nitrogen metabolism
1. nitric oxide dioxygenase (NODOx), EC 1.14.12.17
   NADH + 2 Nitric oxide + 2 O2 -> H+ + NAD+ + 2 Nitrate  (cytosol)
   Genes: 904328.3.1696_88.peg
2. nitric oxide dioxygenase (NODOy), EC 1.14.12.17
   NADPH + 2 Nitric oxide + 2 O2 -> H+ + NADP+ + 2 Nitrate  (cytosol)
   Genes: 904328.3.1696_88.peg

Cyanoamino acid metabolism
1. (Z)-phenylacetaldehyde-oxime hydro-lyase (PACALDOHL)
   (Z)-Phenylacetaldehyde oxime <-> Benzyl cyanide + H2O  (cytosol)
   Genes: WP_002470647.1 or alr or SEVCU105_RS00605 or EQW00_RS03815

Lipoate metabolism
1. RE1944 (RE1944C), EC 2.3.1.65
   ATP + Lipoate <-> lipoyl-AMP(1-) + Diphosphate  (cytosol)
   Genes: SEVCU105_RS06645

Isoquinoline alkaloid biosynthesis
1. (R)-reticuline:NADP+ oxidoreductase (RTCLNOR)
   1,2-Dehydroreticulinium + NADPH <-> NADP+ + (R)-Reticuline  (cytosol)
   Genes: WP_002470347.1
2. S-Adenosyl-L-methionine:unsaturated-phospholipid methyltransferase (SALMMT)
   S-Adenosyl-L-methionine + Phospholipid olefinic fatty acid <-> S-Adenosyl-L-homocysteine + H+ + Phospholipid methylene fatty acid  (cytosol)
   Genes: SEVCU105_RS01670 or EQW00_RS06880

Others
1. triphosphoribosyl-dephospho-CoA synthase (TPRDPCOAS)
   ATP + Dephospho-CoA + H+ <-> Adenine + 2-(5-triphosphoribosyl)-3-dephospho-CoA  (cytosol)
   Genes: upp or SEVCU105_RS00445 or SEVCU105_RS08415
2. Peptide-methionine thioredoxin-disulfide S-oxidoreductase (TRDOXOX)
   H2O + Peptide-L-methionine + Oxidized thioredoxin <-> Peptide-L-methionine (R)-S-oxide + Reduced thioredoxin  (cytosol)
   Genes: SEVCU105_RS01870

Bile acid synthesis
1. Alcohol Dehydrogenase Bile Acid Biosynthesis (r0739)
   NAD+ + 5beta-cholestane-3alpha,7alpha,26-triol <-> H+ + NADH + 3alpha,7alpha-dihydroxy-5beta-cholestan-26-al  (cytosol)
   Genes: SEVCU105_RS02575 or SEVCU105_RS03620 or WP_001832329.1